# Folate biosynthesis - Pseudomonas monteilii SB3101
KEGG pathway pmot00790
Organism: Pseudomonas monteilii SB3101 (Prokaryotes > Bacteria > other Gammaproteobacteria > Pseudomonas)
Derived from the reference map by orthology, which does not show that the pathway is active here.
Class: Metabolism > Metabolism of cofactors and vitamins

PreQ1 biosynthesis, GTP => 7-Aminomethyl-7-deazaguanine (module M00988, complete in this genome):
1) GTP => Formamidopyrimidine nucleoside triphosphate. GTP + H2O <=> Formamidopyrimidine nucleoside triphosphate (R00428, EC 3.5.4.16). Catalysed by GTP cyclohydrolase IA: X970_05240; GTP cyclohydrolase IB: X970_25400.
2) Formamidopyrimidine nucleoside triphosphate => 2,5-Diaminopyrimidine nucleoside triphosphate. Formamidopyrimidine nucleoside triphosphate + H2O <=> 2,5-Diaminopyrimidine nucleoside triphosphate + Formate (R05046, EC 3.5.4.16). Catalysed by GTP cyclohydrolase IA: X970_05240; GTP cyclohydrolase IB: X970_25400.
3) 2,5-Diaminopyrimidine nucleoside triphosphate <=> 2,5-Diamino-6-(5'-triphosphoryl-3',4'-trihydroxy-2'-oxopentyl)-amino-4-oxopyrimidine (R05048, EC 3.5.4.16). Catalysed by GTP cyclohydrolase IA: X970_05240; GTP cyclohydrolase IB: X970_25400.
4) 2,5-Diamino-6-(5'-triphosphoryl-3',4'-trihydroxy-2'-oxopentyl)-amino-4-oxopyrimidine => 7,8-Dihydroneopterin 3'-triphosphate. 7,8-Dihydroneopterin 3'-triphosphate + H2O <=> 2,5-Diamino-6-(5'-triphosphoryl-3',4'-trihydroxy-2'-oxopentyl)-amino-4-oxopyrimidine (R04639, EC 3.5.4.16). Catalysed by GTP cyclohydrolase IA: X970_05240; GTP cyclohydrolase IB: X970_25400.
5) 7,8-Dihydroneopterin 3'-triphosphate => 6-Carboxy-5,6,7,8-tetrahydropterin. 7,8-Dihydroneopterin 3'-triphosphate + H2O <=> 6-Carboxy-5,6,7,8-tetrahydropterin + Acetaldehyde + Triphosphate (R09959, EC 4.1.2.50). Catalysed by 6-pyruvoyltetrahydropterin/6-carboxytetrahydropterin synthase: X970_07550.
6) 6-Carboxy-5,6,7,8-tetrahydropterin => 7-Carboxy-7-carbaguanine. 6-Carboxy-5,6,7,8-tetrahydropterin <=> 7-Carboxy-7-carbaguanine + Ammonia (R10002, EC 4.3.99.3). Catalysed by 7-carboxy-7-deazaguanine synthase: X970_19155.
7) 7-Carboxy-7-carbaguanine => 7-Cyano-7-carbaguanine. 2 ATP + Ammonia + 7-Carboxy-7-carbaguanine <=> 2 AMP + 2 Diphosphate + 7-Cyano-7-carbaguanine (R09978, EC 6.3.4.20). Catalysed by 7-cyano-7-deazaguanine synthase: X970_19150.
8) 7-Cyano-7-carbaguanine => 7-Aminomethyl-7-carbaguanine. 7-Aminomethyl-7-carbaguanine + 2 NADP+ <=> 7-Cyano-7-carbaguanine + 2 NADPH + 2 H+ (R07605, EC 1.7.1.13). Catalysed by 7-cyano-7-deazaguanine reductase: queF (X970_06665).

Tetrahydrofolate biosynthesis, GTP => THF (module M00126, partly present):
1) GTP => Formamidopyrimidine nucleoside triphosphate. Reaction R00428 (X970_05240, X970_25400), as in step 1 of module M00988.
2) Formamidopyrimidine nucleoside triphosphate => 2,5-Diaminopyrimidine nucleoside triphosphate. Reaction R05046 (X970_05240, X970_25400), as in step 2 of module M00988.
3) 2,5-Diaminopyrimidine nucleoside triphosphate => 2,5-Diamino-6-(5'-triphosphoryl-3',4'-trihydroxy-2'-oxopentyl)-amino-4-oxopyrimidine. Reaction R05048 (X970_05240, X970_25400), as in step 3 of module M00988.
4) 2,5-Diamino-6-(5'-triphosphoryl-3',4'-trihydroxy-2'-oxopentyl)-amino-4-oxopyrimidine => 7,8-Dihydroneopterin 3'-triphosphate. Reaction R04639 (X970_05240, X970_25400), as in step 4 of module M00988.
5) 7,8-Dihydroneopterin 3'-triphosphate => Dihydroneopterin phosphate. Reaction R04638. No gene is listed for this step.
6) Dihydroneopterin phosphate => 7,8-Dihydroneopterin. Reaction R04621. No gene is listed for this step.
7) 7,8-Dihydroneopterin => 6-(Hydroxymethyl)-7,8-dihydropterin. 7,8-Dihydroneopterin <=> Glycolaldehyde + 6-(Hydroxymethyl)-7,8-dihydropterin (R03504, EC 4.1.2.25). Catalysed by 7,8-dihydroneopterin aldolase/epimerase/oxygenase: folB (X970_00315).
8) 6-(Hydroxymethyl)-7,8-dihydropterin => 6-Hydroxymethyl-7,8-dihydropterin diphosphate. ATP + 6-(Hydroxymethyl)-7,8-dihydropterin <=> AMP + 6-Hydroxymethyl-7,8-dihydropterin diphosphate (R03503, EC 2.7.6.3). Catalysed by 2-amino-4-hydroxy-6-hydroxymethyldihydropteridine diphosphokinase: X970_00320, X970_22035.
9) From the product of step 7: 6-(Hydroxymethyl)-7,8-dihydropterin => Dihydropteroate. 6-(Hydroxymethyl)-7,8-dihydropterin + 4-Aminobenzoate <=> Dihydropteroate + H2O (R03066, EC 2.5.1.15). Catalysed by dihydropteroate synthase: folP (X970_22155).
10) From the product of step 8: 6-Hydroxymethyl-7,8-dihydropterin diphosphate => Dihydropteroate. 6-Hydroxymethyl-7,8-dihydropterin diphosphate + 4-Aminobenzoate <=> Diphosphate + Dihydropteroate (R03067, EC 2.5.1.15). Catalysed by dihydropteroate synthase: folP.
11) Dihydropteroate => Dihydrofolate. ATP + Dihydropteroate + L-Glutamate <=> ADP + Orthophosphate + Dihydrofolate (R02237, EC 6.3.2.12, 6.3.2.17). Catalysed by dihydrofolate synthase / folylpolyglutamate synthase: X970_05900.
12) Dihydrofolate <=> Tetrahydrofolate. Tetrahydrofolate + NAD+ <=> Dihydrofolate + NADH + H+ (R00936, EC 1.5.1.3). Catalysed by dihydrofolate reductase: X970_24225; dihydromonapterin reductase / dihydrofolate reductase: X970_21600. Alternatively: Tetrahydrofolate + NADP+ <=> Dihydrofolate + NADPH + H+ (R00939, EC 1.5.1.3). Catalysed by dihydrofolate reductase: X970_24225; dihydromonapterin reductase / dihydrofolate reductase: X970_21600.

Molybdenum cofactor biosynthesis, GTP => molybdenum cofactor (module M00880, partly present):
1) GTP => (8S)-3',8-Cyclo-7,8-dihydroguanosine 5'-triphosphate. GTP + S-Adenosyl-L-methionine + Reduced acceptor <=> (8S)-3',8-Cyclo-7,8-dihydroguanosine 5'-triphosphate + 5'-Deoxyadenosine + L-Methionine + Acceptor (R09394, EC 4.1.99.22). Catalysed by GTP 3',8-cyclase: X970_05720, X970_18960, X970_19540.
2) (8S)-3',8-Cyclo-7,8-dihydroguanosine 5'-triphosphate => Precursor Z. (8S)-3',8-Cyclo-7,8-dihydroguanosine 5'-triphosphate + H2O <=> Precursor Z + Diphosphate (R11372, EC 4.6.1.17). Catalysed by cyclic pyranopterin monophosphate synthase: moaC (X970_21300).
3) Precursor Z => Molybdopterin. Precursor Z + 2 Thiocarboxy-[sulfur-carrier protein] <=> Molybdopterin + 2 Sulfur-carrier protein (R09395, EC 2.8.1.12). Catalysed by molybdopterin synthase catalytic subunit: X970_21290.
4) Molybdopterin => Adenylated molybdopterin. Reaction R09726. No gene is listed for this step.
5) Adenylated molybdopterin => Molybdoenzyme molybdenum cofactor. Adenylated molybdopterin + Molybdate <=> Molybdoenzyme molybdenum cofactor + AMP + H2O (R09735, EC 2.10.1.1). Catalysed by molybdopterin molybdotransferase: X970_06475.

Further reactions:
- GTP => 2,5-Diamino-6-(5-phospho-D-ribosylamino)pyrimidin-4(3H)-one. GTP + 4 H2O <=> Formate + 2,5-Diamino-6-(5-phospho-D-ribosylamino)pyrimidin-4(3H)-one + 2 Orthophosphate (R00425, EC 3.5.4.25). Catalysed by GTP cyclohydrolase II: X970_01030; 3,4-dihydroxy 2-butanone 4-phosphate synthase / GTP cyclohydrolase II: X970_01000, X970_15420.
- 7,8-Dihydroneopterin 3'-triphosphate => 6-Pyruvoyltetrahydropterin. 7,8-Dihydroneopterin 3'-triphosphate <=> 6-Pyruvoyltetrahydropterin + Triphosphate (R04286, EC 4.2.3.12). Catalysed by 6-pyruvoyltetrahydropterin/6-carboxytetrahydropterin synthase: X970_07550.
- 7,8-Dihydroneopterin => 7,8-Dihydroxanthopterin. 7,8-Dihydroneopterin + Oxygen <=> 7,8-Dihydroxanthopterin + Formate + Glycolaldehyde (R11037, EC 1.13.11.81). Catalysed by 7,8-dihydroneopterin aldolase/epimerase/oxygenase: folB.
- 7,8-Dihydroneopterin <=> 7,8-Dihydromonapterin (R11073, EC 5.1.99.8). Catalysed by 7,8-dihydroneopterin aldolase/epimerase/oxygenase: folB.
- 7,8-Dihydromonapterin => 5,6,7,8-Tetrahydromonapterin. 5,6,7,8-Tetrahydromonapterin + NADP+ <=> 7,8-Dihydromonapterin + NADPH + H+ (R11019, EC 1.5.1.50). Catalysed by dihydromonapterin reductase / dihydrofolate reductase: X970_21600.
- Dihydrofolate <=> Folate. Dihydrofolate + NAD+ <=> Folate + NADH + H+ (R02235, EC 1.5.1.3). Catalysed by dihydrofolate reductase: X970_24225.
- Folate => Tetrahydrofolate. Tetrahydrofolate + 2 NAD+ <=> Folate + 2 NADH + 2 H+ (R00937, EC 1.5.1.3). Catalysed by dihydrofolate reductase: X970_24225.
- Tetrahydrofolate <=> THF-L-glutamate. ATP + Tetrahydrofolate + L-Glutamate <=> ADP + Orthophosphate + THF-L-glutamate (R00942, EC 6.3.2.17). Catalysed by dihydrofolate synthase / folylpolyglutamate synthase: X970_05900.
- Folate => Tetrahydrofolate. Tetrahydrofolate + 2 NADP+ <=> Folate + 2 NADPH + 2 H+ (R00940, EC 1.5.1.3). Catalysed by dihydrofolate reductase: X970_24225.
- Dihydrofolate <=> Folate. Dihydrofolate + NADP+ <=> Folate + NADPH + H+ (R02236, EC 1.5.1.3). Catalysed by dihydrofolate reductase: X970_24225.
- Tetrahydrobiopterin => 4a-Hydroxytetrahydrobiopterin. L-Phenylalanine + Tetrahydrobiopterin + Oxygen <=> L-Tyrosine + 4a-Hydroxytetrahydrobiopterin (R07211, EC 1.14.16.1). Catalysed by phenylalanine-4-hydroxylase: phhA (X970_18100).
- 4a-Hydroxytetrahydrobiopterin => Dihydrobiopterin. 4a-Hydroxytetrahydrobiopterin <=> Dihydrobiopterin + H2O (R04734, EC 4.2.1.96). Catalysed by 4a-hydroxytetrahydrobiopterin dehydratase: phhB (X970_18105).
- 7,8-Dihydrobiopterin => Tetrahydrobiopterin. Tetrahydrobiopterin + NADP+ <=> 7,8-Dihydrobiopterin + NADPH + H+ (R11765, EC 1.5.1.3). Catalysed by dihydrofolate reductase: X970_24225.
- Molybdoenzyme molybdenum cofactor => Guanylyl molybdenum cofactor. Molybdoenzyme molybdenum cofactor + GTP <=> Guanylyl molybdenum cofactor + Diphosphate (R11581, EC 2.7.7.77). Catalysed by molybdenum cofactor guanylyltransferase: X970_13670.
- Molybdoenzyme molybdenum cofactor => Cytidylyl molybdenum cofactor. Molybdoenzyme molybdenum cofactor + CTP <=> Cytidylyl molybdenum cofactor + Diphosphate (R11582, EC 2.7.7.76). Catalysed by molybdenum cofactor cytidylyltransferase: X970_17000.
- Chorismate => 4-Amino-4-deoxychorismate. Chorismate + L-Glutamine <=> 4-Amino-4-deoxychorismate + L-Glutamate (R01716, EC 2.6.1.85). Catalysed by para-aminobenzoate synthetase component I: X970_07490.
- 4-Amino-4-deoxychorismate => 4-Aminobenzoate. 4-Amino-4-deoxychorismate <=> 4-Aminobenzoate + Pyruvate (R05553, EC 4.1.3.38). Catalysed by 4-amino-4-deoxychorismate lyase: X970_05690.
- THF-polyglutamate <=> THF-polyglutamate. ATP + THF-polyglutamate(n) + L-Glutamate <=> ADP + Orthophosphate + THF-polyglutamate(n+1) (R04241, EC 6.3.2.17). Catalysed by dihydrofolate synthase / folylpolyglutamate synthase: X970_05900.

Other genes on the map:
- X970_06470: molybdopterin biosynthesis protein
- X970_18970: molybdopterin biosynthesis protein

Modules complete in this genome:
- PreQ1 biosynthesis, GTP => 7-Aminomethyl-7-deazaguanine (M00988)
